Transport, Outer Membrane Porin in an organism or community that the file does not name
Subsystem of E_lenta (behzadk/ParaGEM), a genome-scale metabolic model of an organism or community that the file does not name. It holds 30 reactions.
The model file names no subsystems; reactions are grouped by the subsystem or pathway that their identifiers have in BiGG, VMH, KEGG or MetaCyc, so a group may be only a fragment of its pathway.

1. LalaDgluMdap (tripeptide) transport via diffusion (extracellular to periplasm)
   L-alanine-D-glutamate-meso-2,6-diaminoheptanedioate [extracellular space] <-> L-alanine-D-glutamate-meso-2,6-diaminoheptanedioate [periplasm]

2. Adenine transport via diffusion (extracellular to periplasm)
   Adenine [extracellular space] <-> Adenine [periplasm]

3. Alpha-ketoglutarate transport via diffusion (extracellular to periplasm)
   2-Oxoglutarate [extracellular space] <-> 2-Oxoglutarate [periplasm]

4. GlcNAc-anhMurNAc transport via diffusion (extracellular to periplasm)
   N-Acetyl-D-glucosamine(anhydrous)N-Acetylmuramic acid [extracellular space] <-> N-Acetyl-D-glucosamine(anhydrous)N-Acetylmuramic acid [periplasm]

5. Calcium (Ca+2) transport via diffusion (extracellular to periplasm), EC 3.6.3.8
   Calcium [extracellular space] <-> Calcium [periplasm]

6. Cadmium (Cd+2) transport via diffusion (extracellular to periplasm)
   Cadmium [extracellular space] <-> Cadmium [periplasm]

7. L-Cysteinylglycine transport via diffusion (extracellular to periplasm)
   Cys-Gly [extracellular space] <-> Cys-Gly [periplasm]

8. Citrate transport via diffusion (extracellular to periplasm)
   Citrate [extracellular space] <-> Citrate [periplasm]

9. L-carnitine transport via diffusion (extracellular to periplasm)
   L-Carnitine [extracellular space] <-> L-Carnitine [periplasm]

10. Copper (Cu+2) transport via diffusion (extracellular to periplasm)
   Cu2+ [extracellular space] <-> Cu2+ [periplasm]

11. Decanoate transport via diffusion (extracellular to periplasm)
   Decanoate (n-C10:0) [extracellular space] <-> Decanoate (n-C10:0) [periplasm]

12. Iron (II) transport via diffusion (extracellular to periplasm)
   Fe2+ [extracellular space] <-> Fe2+ [periplasm]

13. Glycerophoglycerol transport via diffusion (extracellular to periplasm)
   Glycerophosphoglycerol [extracellular space] <-> Glycerophosphoglycerol [periplasm]

14. Glycine betaine transport via diffusion (extracellular to periplasm)
   Glycine betaine [extracellular space] <-> Glycine betaine [periplasm]

15. H2O transport via diffusion (extracellular to periplasm)
   H2O [extracellular space] <-> H2O [periplasm]
   Genes: none (spontaneous)

16. H2s transport via diffusion (extracellular to periplasm)
   Hydrogen sulfide [extracellular space] <-> Hydrogen sulfide [periplasm]

17. Hexanoate transport via diffusion (extracellular to periplasm)
   Hexanoate (n-C6:0) [extracellular space] <-> Hexanoate (n-C6:0) [periplasm]

18. Citrate transport via diffusion extracellular to periplasm
   Isocitrate [extracellular space] <-> Isocitrate [periplasm]

19. L-isoleucine transport via diffusion (extracellular to periplasm)
   L-Isoleucine [extracellular space] <-> L-Isoleucine [periplasm]

20. L-methionine R-oxide diffusion (extracellular)
   L-methionine-R-sulfoxide [extracellular space] <-> L-methionine-R-sulfoxide [periplasm]

21. Magnesium (Mg+2) transport via diffusion (extracellular to periplasm)
   Magnesium [extracellular space] <-> Magnesium [periplasm]

22. Manganese (Mn+2) transport via diffusion (extracellular to periplasm)
   Mn2+ [extracellular space] <-> Mn2+ [periplasm]

23. Ammonia transport via diffusion (extracellular to periplasm)
   Ammonium [extracellular space] <-> Ammonium [periplasm]
   Genes: none (spontaneous)

24. Nitrite transport via diffusion (extracellular to periplasm)
   Nitrite [extracellular space] <-> Nitrite [periplasm]

25. Octanoate transport via diffusion (extracellular to periplasm)
   Octanoate (n-C8:0) [extracellular space] <-> Octanoate (n-C8:0) [periplasm]

26. Pantothenate transport via diffusion (extracellular to periplasm)
   (R)-Pantothenate [extracellular space] <-> (R)-Pantothenate [periplasm]

27. Propionate transport via diffusion
   Propionate (n-C3:0) [extracellular space] <-> Propionate (n-C3:0) [periplasm]

28. Putrescine transport via diffusion (extracellular to periplasm)
   Putrescine [extracellular space] <-> Putrescine [periplasm]

29. Pyridoxamine transport via diffusion (extracellular)
   Pyridoxamine [extracellular space] <-> Pyridoxamine [periplasm]

30. L-serine transport via diffusion (extracellular to periplasm)
   L-Serine [extracellular space] <-> L-Serine [periplasm]